One subsystem of Model Exported from COBRA Toolbox (emilpaulitz/PCM), a genome-scale metabolic model of an organism or community that the file does not name: 5 reactions and 1 gene.

1. D-glucono-1,5-lactone lactonohydrolase, EC 3.1.1.17
   H2O, water + D-Glucono-1,5-lactone + 0.447034 prot_standard => D-Gluconic acid  (chloroplast)
   Rhea 10440, 10441; KEGG R01519; MetaNetX MNXR147357
   Note: Evidence and GPR from Uniprot or BRENDA

2. Phosphoglucomutase, EC 5.4.2.2
   beta-D-glucose 6-phosphate + 0.0395889 prot_G01456 => Glucose 1-phosphate  (chloroplast)
   Genes: ATTanz_1_5G51580
   KEGG R08639; MetaNetX MNXR145962

3. Phosphoglucomutase (reversible), EC 5.4.2.2
   Glucose 1-phosphate + 0.116714 prot_G01456 => beta-D-glucose 6-phosphate  (chloroplast)
   Genes: ATTanz_1_5G51580
   KEGG R08639; MetaNetX MNXR145962

4. alpha-D-glucose 1,6-phosphomutase, EC 5.4.2.2
   2 H+, proton + Glucose 1-phosphate + 0.116714 prot_G01456 => D-Glucose 6-phosphate  (chloroplast)
   Genes: ATTanz_1_5G51580
   KEGG R08639; MetaNetX MNXR145962

5. alpha-D-glucose 1,6-phosphomutase (reversible), EC 5.4.2.2
   D-Glucose 6-phosphate + 0.0395889 prot_G01456 => 2 H+, proton + Glucose 1-phosphate  (chloroplast)
   Genes: ATTanz_1_5G51580
   KEGG R08639; MetaNetX MNXR145962

Subsystem: MetaCyc:glucose and glucose-1-phosphate degradation